# De Novo Triacylglycerol Biosynthesis TG(20:0/20:4(5Z,8Z,11Z,14Z)/20:5(5Z,8Z,11Z,14Z,17Z)) (SMP0019268, PW020143)

Organism: Homo sapiens
Category: Metabolite Pathway / Metabolic

## Description
A triglyceride (TG, triacylglycerol, TAG, or triacylglyceride) is an ester derived from glycerol and three fatty acids. Triglycerides are the main constituents of body fat in humans and other animals, as well as vegetable fat. They are also present in the blood to enable the bidirectional transference of adipose fat and blood glucose from the liver, and are a major component of human skin oils. (Wikipedia) De novo biosynthesis of triglycerides is also known as the phosphatidic acid pathway, and it is mainly associated with the liver and adipose tissue. All membrane-localized enzymes are coloured dark green in the image. First, dihydroxyacetone phosphate (or glycerone phosphate) from glycolysis is used by the cytosolic enzyme glycerol-3-phosphate dehydrogenase [NAD(+)] to synthesize sn-glycerol 3-phosphate. Second, the mitochondrial outer membrane enzyme glycerol-3-phosphate acyltransferase esterifies an acyl-group to the sn-1 position of sn-glycerol 3-phosphate to form 1-acyl-sn-glycerol 3-phosphate (lysophosphatidic acid or LPA). The next three steps are localized to the endoplasmic reticulum membrane. The enzyme 1-acyl-sn-glycerol-3-phosphate acyltransferase converts LPA into phosphatidic acid (1,2-diacyl-sn-glycerol 3-phosphate) by esterifying an acyl-group to the sn-2 position of the glycerol backbone. Next, magnesium-dependent phosphatidate phosphatase catalyzes the conversion of phosphatidic acid into diacylglycerol. Last, the enzyme diacylglycerol O-acyltransferase synthesizes triacylglycerol from diacylglycerol and a fatty acyl-CoA.

## Reactions and transport
1. NADH + Dihydroxyacetone phosphate + Hydrogen Ion => NAD + Glycerol 3-phosphate; catalyst: Glycerol-3-phosphate dehydrogenase [NAD(+)], cytoplasmic (GPD1)
2. Eicosanoyl-CoA + Glycerol 3-phosphate => Coenzyme A + LPA(20:0/0:0); catalyst: Glycerol-3-phosphate acyltransferase 1, mitochondrial (GPAM)
3. LPA(20:0/0:0) + Arachidonyl-CoA => Coenzyme A + PA(20:0/20:4(5Z,8Z,11Z,14Z)); catalyst: 1-acyl-sn-glycerol-3-phosphate acyltransferase alpha (AGPAT1)
4. Water + PA(20:0/20:4(5Z,8Z,11Z,14Z)) => DG(20:0/20:4(5Z,8Z,11Z,14Z)/0:0) + Phosphate; catalyst: Phosphatidate phosphatase LPIN1 (LPIN1)
5. Eicosapentaenoyl-CoA + DG(20:0/20:4(5Z,8Z,11Z,14Z)/0:0) => Coenzyme A + TG(20:0/20:4(5Z,8Z,11Z,14Z)/20:5(5Z,8Z,11Z,14Z,17Z)); catalyst: Diacylglycerol O-acyltransferase 1 (DGAT1)

## Linked pathways
Glycolysis via Dihydroxyacetone phosphate

## Proteins
Glycerol-3-phosphate acyltransferase 1, mitochondrial (GPAM, Q9HCL2); Glycerol-3-phosphate dehydrogenase [NAD(+)], cytoplasmic (GPD1, P21695); 1-acyl-sn-glycerol-3-phosphate acyltransferase alpha (AGPAT1, Q99943); Diacylglycerol O-acyltransferase 1 (DGAT1, O75907); Phosphatidate phosphatase LPIN1 (LPIN1, Q14693)

## Metabolites
Arachidonyl-CoA; Coenzyme A; DG(20:0/20:4(5Z,8Z,11Z,14Z)/0:0); Dihydroxyacetone phosphate; Eicosanoyl-CoA; Eicosapentaenoyl-CoA; Glycerol 3-phosphate; Hydrogen Ion; LPA(20:0/0:0); NAD; NADH; PA(20:0/20:4(5Z,8Z,11Z,14Z)); Phosphate; TG(20:0/20:4(5Z,8Z,11Z,14Z)/20:5(5Z,8Z,11Z,14Z,17Z)); Water

## References
PMID 18238778, PMID 21873652, PMID 16214399, PMID 8944226, PMID 24549054, PMID 7772607, PMID 14702039, PMID 17974005